Cardiolipin Biosynthesis CL(i-12:0/i-18:0/a-17:0/a-15:0)[rac] (SMP0574972)

Organism: Bos taurus
Category: Metabolite Pathway / Metabolic
Propagated by homology from SMP0461915

Summary:
Cardiolipin (CL) is an important component of the inner mitochondrial membrane where it constitutes about 20% of the total lipid composition. It is essential for the optimal function of numerous enzymes that are involved in mitochondrial energy metabolism (Wikipedia). Cardiolipin biosynthesis occurs mainly in the mitochondria, but there also exists an alternative synthesis route for CDP-diacylglycerol that takes place in the endoplasmic reticulum. This second route may supplement this pathway. All membrane-localized enzymes are coloured dark green in the image. First, dihydroxyacetone phosphate (or glycerone phosphate) from glycolysis is used by the cytosolic enzyme glycerol-3-phosphate dehydrogenase [NAD(+)] to synthesize sn-glycerol 3-phosphate. Second, the mitochondrial outer membrane enzyme glycerol-3-phosphate acyltransferase esterifies an acyl-group to the sn-1 position of sn-glycerol 3-phosphate to form 1-acyl-sn-glycerol 3-phosphate (lysophosphatidic acid or LPA). Third, the enzyme 1-acyl-sn-glycerol-3-phosphate acyltransferase converts LPA into phosphatidic acid (PA or 1,2-diacyl-sn-glycerol 3-phosphate) by esterifying an acyl-group to the sn-2 position of the glycerol backbone. PA is then transferred to the inner mitochondrial membrane to continue cardiolipin synthesis. Fourth, magnesium-dependent phosphatidate cytidylyltransferase catalyzes the conversion of PA into CDP-diacylglycerol. Fifth, CDP-diacylglycerol--glycerol-3-phosphate 3-phosphatidyltransferase synthesizes phosphatidylglycerophosphate (PGP). Sixth, phosphatidylglycerophosphatase and protein-tyrosine phosphatase dephosphorylates PGP to form phosphatidylglycerol (PG). Last, cardiolipin synthase catalyzes the synthesis of cardiolipin by transferring a phosphatidyl group from a second CDP-diacylglycerol to PG. It requires a divalent metal cation cofactor.

Proteins:
Glycerol-3-phosphate dehydrogenase [NAD(+)], cytoplasmic (GPD1, Q5EA88); Glycerol-3-phosphate dehydrogenase [NAD(+)], cytoplasmic (GPD1, Q2HJE6); Phosphatidate cytidylyltransferase 2 (CDS2, A0JNC1); CDP-diacylglycerol--glycerol-3-phosphate 3-phosphatidyltransferase, mitochondrial (PGS1, Q2KJ28); Glycerol-3-phosphate acyltransferase; 1-Acyl-sn-glycerol-3-phosphate acyltransferase epsilon; Phosphatidylglycerophosphatase and protein-tyrosine phosphatase 1; Cardiolipin synthase

Genes in the diagram:
GPAM, AGPAT4, PTPMT1, CRLS1

Metabolites:
CDP-DG(a-17:0/a-15:0); CDP-DG(i-12:0/i-18:0); Coenzyme A; Cytidine monophosphate; Cytidine triphosphate; Dihydroxyacetone phosphate; Glycerol 3-phosphate; Hydrogen Ion; Isododecanoyl-CoA; Isooctadecanoyl-CoA; LysoPA(i-12:0/0:0); NAD; NADH; PA(i-12:0/i-18:0); PG(16:0/16:0); PGP(i-12:0/i-18:0); Phosphate; Pyrophosphate; Water

Reactions among these elements:
1. Dihydroxyacetone phosphate + NADH => Glycerol 3-phosphate + NAD; catalyst: Glycerol-3-phosphate dehydrogenase [NAD(+)], cytoplasmic (GPD1)
2. Isododecanoyl-CoA + Glycerol 3-phosphate => Coenzyme A + LysoPA(i-12:0/0:0); catalyst: Glycerol-3-phosphate acyltransferase
3. LysoPA(i-12:0/0:0) + Isooctadecanoyl-CoA => PA(i-12:0/i-18:0) + Coenzyme A; catalyst: 1-Acyl-sn-glycerol-3-phosphate acyltransferase epsilon
4. Cytidine triphosphate + PA(i-12:0/i-18:0) => Pyrophosphate + CDP-DG(i-12:0/i-18:0); catalyst: Phosphatidate cytidylyltransferase 2
5. CDP-DG(i-12:0/i-18:0) + Glycerol 3-phosphate => PGP(i-12:0/i-18:0) + Cytidine monophosphate; catalyst: CDP-diacylglycerol--glycerol-3-phosphate 3-phosphatidyltransferase, mitochondrial

References:
PMID 16305752, PMID 16276094, PMID 19393038